RNA degradation - Saccharolobus islandicus HVE10/4
KEGG pathway sih03018
Organism: Saccharolobus islandicus HVE10/4 (Prokaryotes > Archaea > Thermoproteota > Saccharolobus)
Genes are placed on KEGG's reference pathway by orthology. The organism may not use every step.
Class: Genetic Information Processing > Folding, sorting and degradation

Genes
* SiH_1784: RNA binding S1 domain protein [K07573]
* SiH_1351: KH type 1 domain protein [K03679]
* SiH_1353: 3' exoribonuclease [K12589]
* SiH_1352: exosome complex exonuclease 1 [K11600]
* SiH_1253: Phosphopyruvate hydratase [K01689; EC 4.2.1.11]
